One subsystem of AGORA 1.03 Ochrobactrum intermedium LMG 3301, a genome-scale metabolic model of Ochrobactrum intermedium LMG 3301: 7 reactions and 8 genes.

1. N-acetylglutamate synthase, EC 2.3.1.1
   Acetyl-CoA + L-glutamate(1-) → N-acetyl-L-glutamate(2-) + Coenzyme A + proton  (cytosol)
   Genes: 641118.3.peg.2278

2. N-acetyl-g-glutamyl-phosphate reductase, EC 1.2.1.38
   2-acetamido-5-oxopentanoate + Nicotinamide adenine dinucleotide phosphate + hydrogenphosphate ⇌ N-acetyl-L-gamma-glutamyl phosphate(3-) + proton + Nicotinamide adenine dinucleotide phosphate - reduced  (cytosol)
   Genes: 641118.3.peg.865

3. Arginase, EC 3.5.3.1
   L-argininium(1+) + Water → Ornithine + Urea  (cytosol)
   Genes: g.2725.peg.244

4. L Citrulline N5 carbamoyldihydrolase
   L-citrulline + Water + 2 proton ⇌ carbon dioxide + Ammonium + Ornithine  (cytosol)
   Genes: g.2725.peg.3047 or g.2725.peg.3746

5. ornithine carbamoyltransferase, EC 2.1.3.3
   Carbamoyl phosphate + Ornithine ⇌ L-citrulline + proton + hydrogenphosphate  (cytosol)
   Genes: g.2725.peg.2272

6. Ornithine Decarboxylase, EC 4.1.1.17
   proton + Ornithine → carbon dioxide + Putrescine  (cytosol)
   Genes: g.2725.peg.3855 or g.2725.peg.1575

7. L-Glutamate 5-Semialdehyde Dehydratase (Spontaneous)
   L-Glutamate 5-semialdehyde → 1-Pyrroline-5-carboxylate + Water + proton  (cytosol)
   Genes: unknown gene

Genes: 641118.3.peg.2278, 641118.3.peg.865, g.2725.peg.244, g.2725.peg.3047, g.2725.peg.3746, g.2725.peg.2272, g.2725.peg.3855, g.2725.peg.1575

Subsystem: Urea cycle